One subsystem of Staphylococcus_haemolyticus (RamanLab/Metabolic-Modelling-of-the-ISS-Microbiome), a genome-scale metabolic model of Staphylococcus haemolyticus: 9 reactions and 7 genes.
The model file names no subsystems; reactions are grouped by the subsystem or pathway that their identifiers have in BiGG, VMH, KEGG or MetaCyc, so a group may be only a fragment of its pathway.

reaction | equation | compartment | EC | gene rule | PMID
Acetyl-L,L-diaminopimelate aminotransferase | 2-Oxoglutarate + N-acetyl-LL-2,6-diaminopimelate <-> L-Glutamate + L-2-Acetamido-6-oxopimelate | cytosol | 2.6.1.- | AV904_RS03500 | -
N-Succinyl-L-2,6-diaminoheptanedioate:2-oxoglutarate amino-transferase | 2-Oxoglutarate + N-Succinyl-L-2,6-diaminopimelate <-> L-Glutamate + N-Succinyl-L-2-amino-6-oxopimelate | cytosol | 2.6.1.17 | AV904_RS10225 | -
Acetyl-CoA:L-2,3,4,5-tetrahydrodipicolinate N2-acetyltransferase | H2O + Acetyl-CoA + tetrahydrodipicolinate <-> CoA + L-2-Acetamido-6-oxopimelate | cytosol | 2.3.1.89 | AV904_RS05095 | -
N6-Acetyl-LL-2,6-diaminoheptanedioate amidohydrolase | H2O + N-acetyl-LL-2,6-diaminopimelate <-> Acetate + LL-2,6-Diaminopimelate | cytosol | 3.5.1.47 | AV904_RS05100 | -
LL-2,6-Diaminoheptanedioate 2-epimerase | LL-2,6-Diaminopimelate <-> meso-2,6-Diaminopimelate | cytosol | 5.1.1.7 | AV904_RS05105 | -
meso-2,6-diaminoheptanedioate carboxy-lyase (L-lysine-forming) | H+ + meso-2,6-Diaminopimelate <-> CO2 + L-Lysine | cytosol | 4.1.1.20 | AV904_RS05110 | -
UDP-N-acetylmuramoyl-L-alanyl-D-glutamate:(L)-meso-2,6-diaminoheptanedioate gamma-ligase (ADP-forming) | meso-2,6-Diaminopimelate + UDP-N-acetylmuramoyl-L-alanyl-D-glutamate + ATP -> Phosphate + UDP-N-acetylmuramoyl-L-alanyl-D-gamma-glutamyl-meso-2-6-diaminopimelate + H+ + ADP | cytosol | 6.3.2.13 | - | -
UDP-N-acetylmuramoyl-L-alanyl-D-glutamyl-meso-2,6-diaminoheptanedioate:D-alanyl-D-alanine ligase(ADP-forming) | ATP + Ala-Ala + UDP-N-acetylmuramoyl-L-alanyl-D-gamma-glutamyl-meso-2-6-diaminopimelate -> ADP + Phosphate + H+ + UDP-N-acetylmuramoyl-L-alanyl-D-glutamyl-6-carboxy-L-lysyl-D-alanyl- D-alanine | cytosol | 6.3.2.15, 6.3.2.10 | AV904_RS01370 | -
rxn03012 | L-2-Amino-6-oxopimelate -> H2O + H+ + tetrahydrodipicolinate | cytosol | 3.5.99.- | - | -

Subsystem: Lysine biosynthesis